P1_C10 (Mvgnu/glyclact): Sulfur metabolism
Organism: an organism or community that the file does not name
3 reactions and 1 gene.
The model file names no subsystems; reactions are grouped by the subsystem or pathway that their identifiers have in BiGG, VMH, KEGG or MetaCyc, so a group may be only a fragment of its pathway.

1. Aminoacetaldehyde oxidation
   Aminoacetaldehyde + H2O + Nicotinamide adenine dinucleotide <=> Glycine + 2 H+ + Nicotinamide adenine dinucleotide - reduced  (cytosol)

2. Adenosine 5'-phosphosulfate reductase;, EC 1.8.4.10
   Adenosine 5'-phosphosulfate + Reduced thioredoxin => AMP + 2 H+ + Sulfite + Oxidized thioredoxin  (cytosol)
   Genes: NLLLEJLF_01643

3. Thiosulfate Reductase, EC 2.8.1.3
   Oxidized glutathione + Hydrogen sulfide + Sulfite => 2 Reduced glutathione + Thiosulfate  (cytosol)